Nitrogen metabolism in Anaerococcus tetradius ATCC 35098
Subsystem of EMBL GEMs Anaerococcus tetradius ATCC 35098, a genome-scale metabolic model of Anaerococcus tetradius ATCC 35098. It holds 4 reactions and 2 genes.
The model file names no subsystems; reactions are grouped by the subsystem or pathway that their identifiers have in BiGG, VMH, KEGG or MetaCyc, so a group may be only a fragment of its pathway.

1. Allantoinase (ALLTN), EC 3.5.2.5
   Allantoin + H2O -> Allantoate + H+  (cytosol)
   Genes: WP_004836877.1

2. Carbamate kinase (CBMKr), EC 2.7.2.2
   ATP + CO2 + Ammonium <-> ADP + Carbamoyl phosphate + 2 H+  (cytosol)
   Genes: WP_004836868.1

3. Nitrite Reductase (Menaquinole-8, periplasm) (NTRIR4pp)
   3 Menaquinol 8 [cytosol] + 2 H+ [periplasm] + Nitrite [periplasm] -> 3 Menaquinone 8 [cytosol] + 2 H2O [periplasm] + Ammonium [periplasm]

4. Ureidoglycolate hydrolase (UGLYCH), EC 3.5.3.19
   2 H+ + H2O + (-)-Ureidoglycolate -> CO2 + Glyoxylate + 2 Ammonium  (cytosol)

Genes: WP_004836877.1, WP_004836868.1